Glycolysis / Gluconeogenesis in Melissococcus plutonius (strain DAT561)
Subsystem of Path2Models BMID000000141279, a genome-scale metabolic model of Melissococcus plutonius (strain DAT561). It holds 34 reactions and 29 genes.
The model assigns no subsystems; reactions are grouped by the KEGG pathway of their KEGG reaction, so a group may be only a fragment of its pathway. Arrows are two-way because the pipeline did not curate directions.

reaction | equation | compartment | EC | gene rule | PMID
D-fructose-1,6-bisphosphate D-glyceraldehyde-3-phosphate-lyase (glycerone-phosphate-forming) | D-fructofuranose 1,6-bisphosphate(4-) ⇌ D-glyceraldehyde 3-phosphate + glycerone phosphate | intracellular | 4.1.2.13 | MPD5_0750 | -
D-glyceraldehyde-3-phosphate:NAD+ oxidoreductase (phosphorylating) | H(+) + NADH(2-) + 3-phosphonato-D-glyceroyl phosphate(4-) ⇌ D-glyceraldehyde 3-phosphate + NAD(+) + phosphate | intracellular | 1.2.1.12, 1.2.1.13, 1.2.1.59 | MPD5_0809 or MPD5_1060 | -
D-glyceraldehyde-3-phosphate aldose-ketose-isomerase | glycerone phosphate ⇌ D-glyceraldehyde 3-phosphate | intracellular | 5.3.1.1 | MPD5_1058 | -
D-glyceraldehyde-3-phosphate:NADP+ oxidoreductase (phosphorylating) | H(+) + 3-phosphonato-D-glyceroyl phosphate(4-) + NADPH ⇌ NADP(+) + D-glyceraldehyde 3-phosphate + phosphate | intracellular | 1.2.1.13, 1.2.1.59 | MPD5_0809 or MPD5_1060 | -
Ethanol:NADP+ oxidoreductase | H(+) + NADPH + acetaldehyde ⇌ ethanol + NADP(+) | intracellular | 1.1.1.1, 1.1.1.184, 1.1.1.191, 1.1.1.2, 1.1.1.21, 1.1.1.215, 1.1.1.263, 1.1.1.265, 1.1.1.283, 1.1.1.71, 1.1.1.72, 1.1.1.79, 1.1.1.91 | MPD5_0086 or MPD5_1237 | -
ethanol:NAD+ oxidoreductase | H(+) + NADH(2-) + acetaldehyde ⇌ ethanol + NAD(+) | intracellular | 1.1.1.1, 1.1.1.6, 1.1.1.71, 1.1.1.78 | MPD5_0086 or MPD5_1237 | -
ethanol:cytochrome c oxidoreductase | 2 H(+) + 2 ferrocytochrome c + acetaldehyde ⇌ 2 ferricytochrome c + ethanol | intracellular | 1.1.2.8 | MPD5_0086 or MPD5_1237 | -
ethanol:cytochrome c oxidoreductase | 2 H(+) + 2 a reduced cytochrome cL + acetaldehyde ⇌ ethanol + 2 Cytochrome cL | intracellular | 1.1.2.7 | MPD5_0086 or MPD5_1237 | -
(S)-Lactate:NAD+ oxidoreductase | H(+) + NADH(2-) + pyruvate ⇌ (S)-lactate + NAD(+) | intracellular | 1.1.1.27 | MPD5_0242 | -
enzyme N6-(dihydrolipoyl)lysine:NAD+ oxidoreductase | H(+) + NADH(2-) + Enzyme N6-(lipoyl)lysine ⇌ dihydrolipoylprotein + NAD(+) | intracellular | 1.8.1.4 | MPD5_0995 or MPD5_0996 or MPD5_0997 or MPD5_0998 | -
acetyl-CoA:enzyme N6-(dihydrolipoyl)lysine S-acetyltransferase | dihydrolipoylprotein + acetyl-CoA(4-) ⇌ CoA + [Dihydrolipoyllysine-residue acetyltransferase] S-acetyldihydrolipoyllysine | intracellular | 2.3.1.12 | MPD5_0996 or MPD5_0995 or MPD5_0997 or MPD5_0998 | -
R03270 | H(+) + [Dihydrolipoyllysine-residue acetyltransferase] S-acetyldihydrolipoyllysine + Thiamine diphosphate ⇌ 2-Hydroxyethyl-ThPP + Enzyme N6-(lipoyl)lysine | intracellular | 1.2.4.1 | MPD5_0997 or MPD5_0998 or MPD5_0995 or MPD5_0996 | -
pyruvate:thiamin diphosphate acetaldehydetransferase (decarboxylating) | H(+) + H(+) + pyruvate + Thiamine diphosphate ⇌ CO(2) + 2-Hydroxyethyl-ThPP | intracellular | 1.2.4.1, 2.2.1.6, 4.1.1.1 | MPD5_0997 or MPD5_0998 or MPD5_0995 or MPD5_0996 | -
pyruvate:ferredoxin 2-oxidoreductase (CoA-acetylating) | H(+) + CO(2) + reduced ferredoxin + acetyl-CoA(4-) ⇌ CoA + oxidized ferredoxin + pyruvate | intracellular | 1.2.7.-, 1.2.7.1 | MPD5_0188 or MPD5_0838 or MPD5_0995 or MPD5_0996 or MPD5_0997 or MPD5_0998 or MPD5_1105 | -
2-phospho-D-glycerate hydro-lyase (phosphoenolpyruvate-forming) | H2O + phosphoenolpyruvate ⇌ 2-phospho-D-glycerate | intracellular | 4.2.1.11 | MPD5_1057 | -
2-Phospho-D-glycerate 2,3-phosphomutase | 3-phospho-D-glycerate ⇌ 2-phospho-D-glycerate | intracellular | 5.4.2.1, 5.4.2.4 | MPD5_0214 or MPD5_0279 or MPD5_0445 or MPD5_0709 | -
ATP:D-fructose-6-phosphate 1-phosphotransferase | H(+) + D-fructofuranose 1,6-bisphosphate(4-) + ADP ⇌ ATP + beta-D-fructofuranose 6-phosphate(2-) | intracellular | 2.7.1.11 | MPD5_0617 | -
alpha-D-Glucose 6-phosphate ketol-isomerase | beta-D-fructofuranose 6-phosphate(2-) ⇌ alpha-D-glucose 6-phosphate(2-) | intracellular | 5.3.1.9 | MPD5_0950 | -
alpha-D-Glucose 1-phosphate 1,6-phosphomutase | alpha-D-glucose 6-phosphate(2-) ⇌ alpha-D-glucose 1-phosphate(2-) | intracellular | 5.4.2.10, 5.4.2.2, 5.4.2.5, 5.4.2.6, 5.4.2.8 | MPD5_0717 | -
alpha-D-Glucose 6-phosphate ketol-isomerase | alpha-D-glucose 6-phosphate(2-) ⇌ beta-D-glucose 6-phosphate(2-) | intracellular | 5.1.3.15, 5.3.1.9 | MPD5_0950 | -
D-glucose-6-phosphate aldose-ketose-isomerase | beta-D-fructofuranose 6-phosphate(2-) ⇌ beta-D-glucose 6-phosphate(2-) | intracellular | 5.3.1.9 | MPD5_0950 | -
ATP:beta-D-glucose 6-phosphotransferase | H(+) + beta-D-glucose 6-phosphate(2-) + ADP ⇌ beta-D-glucose + ATP | intracellular | 2.7.1.1, 2.7.1.2 | MPD5_1318 | -
D-glucose 1-epimerase | beta-D-glucose ⇌ alpha-D-glucose | intracellular | 5.1.3.3 | MPD5_0755 | -
ATP:alpha-D-glucose 6-phosphotransferase | H(+) + alpha-D-glucose 6-phosphate(2-) + ADP ⇌ ATP + alpha-D-glucose | intracellular | 2.7.1.1, 2.7.1.2 | MPD5_1318 | -
alpha-D-Glucose 6-phosphate phosphohydrolase | H2O + alpha-D-glucose 6-phosphate(2-) ⇌ phosphate + alpha-D-glucose | intracellular | 3.1.3.9 | MPD5_1318 | -
Polyphosphate:D-glucose 6-phosphotransferase | an oligophosphate + alpha-D-glucose ⇌ an oligophosphate + alpha-D-glucose 6-phosphate(2-) | intracellular | 2.7.1.63 | MPD5_1318 | -
Polyphosphate:D-glucose 6-phosphotransferase | beta-D-glucose + an oligophosphate ⇌ an oligophosphate + beta-D-glucose 6-phosphate(2-) | intracellular | 2.7.1.63 | MPD5_1318 | -
Arbutin 6-phosphate glucohydrolase | H2O + arbutin 6-phosphate ⇌ hydroquinone + beta-D-glucose 6-phosphate(2-) | intracellular | 3.2.1.86 | MPD5_0278 or MPD5_1146 or MPD5_1479 or MPD5_1704 | -
Salicin 6-phosphate glucohydrolase | H2O + salicin-6-phosphate ⇌ salicyl alcohol + beta-D-glucose 6-phosphate(2-) | intracellular | 3.2.1.86 | MPD5_0278 or MPD5_1146 or MPD5_1479 or MPD5_1704 | -
ADP:D-glucose 6-phosphotransferase | H(+) + AMP + beta-D-glucose 6-phosphate(2-) ⇌ beta-D-glucose + ADP | intracellular | 2.7.1.147 | MPD5_1318 | -
ADP:D-glucose 6-phosphotransferase | H(+) + AMP + alpha-D-glucose 6-phosphate(2-) ⇌ ADP + alpha-D-glucose | intracellular | 2.7.1.147 | MPD5_1318 | -
D-Fructose-1,6-bisphosphate 1-phosphohydrolase | H2O + D-fructofuranose 1,6-bisphosphate(4-) ⇌ beta-D-fructofuranose 6-phosphate(2-) + phosphate | intracellular | 3.1.3.11 | MPD5_0617 | -
ADP:D-fructose-6-phosphate 1-phosphotransferase | H(+) + AMP + D-fructofuranose 1,6-bisphosphate(4-) ⇌ ADP + beta-D-fructofuranose 6-phosphate(2-) | intracellular | 2.7.1.146 | MPD5_0617 | -
ATP:3-phospho-D-glycerate 1-phosphotransferase | 3-phosphonato-D-glyceroyl phosphate(4-) + ADP ⇌ 3-phospho-D-glycerate + ATP | intracellular | 2.7.2.3 | MPD5_1059 | -

Genes: MPD5_0750, MPD5_0086, MPD5_1237, MPD5_0997, MPD5_0998, MPD5_0995, MPD5_0996, MPD5_0242, MPD5_1057, MPD5_0214, MPD5_0279, MPD5_0445, MPD5_0709, MPD5_0809, MPD5_1060, MPD5_1058, MPD5_0617, MPD5_0950, MPD5_0717, MPD5_1318, MPD5_0755, MPD5_1059, MPD5_0278, MPD5_1146, MPD5_1479, MPD5_1704, MPD5_0188, MPD5_0838, MPD5_1105